A KEGG organism pathway
Organism: Corallococcus macrosporus HW-1 (Prokaryotes > Bacteria > Myxococcota > Corallococcus) (part 3 of 3)
Genes are placed on KEGG's reference pathway by orthology. The organism may not use every step.

Further reactions
* sn-Glycerol 3-phosphate <=> 1-Acyl-sn-glycerol 3-phosphate. Acyl phosphate + sn-Glycerol 3-phosphate <=> 1-Acyl-sn-glycerol 3-phosphate + Orthophosphate (R12241, EC 2.3.1.275). Catalysed by acyl phosphate:glycerol-3-phosphate acyltransferase: LILAB_01445.
* D-Ribulose 5-phosphate <=> D-Xylulose 5-phosphate (R01529, EC 5.1.3.1). Catalysed by ribulose-phosphate 3-epimerase: LILAB_14970.
* 3-Methoxy-4-hydroxy-5-polyprenylbenzoate <=> 2-Polyprenyl-6-methoxyphenol. 3-Methoxy-4-hydroxy-5-polyprenylbenzoate <=> 2-Polyprenyl-6-methoxyphenol + CO2 (R08772, EC 4.1.1.130). Catalysed by 4-hydroxy-3-methoxy-5-polyprenylbenzoate decarboxylase: LILAB_03045, LILAB_09150.
* 2-Polyprenyl-6-methoxy-1,4-benzoquinone <=> 2-Polyprenyl-3-methyl-6-methoxy-1,4-benzoquinone. 2-Polyprenyl-6-methoxy-1,4-benzoquinone + S-Adenosyl-L-methionine <=> 2-Polyprenyl-3-methyl-6-methoxy-1,4-benzoquinone + S-Adenosyl-L-homocysteine (R08774). Catalysed by demethylmenaquinone methyltransferase / 2-methoxy-6-polyprenyl-1,4-benzoquinol methylase: LILAB_25595.
* D-Fructose 6-phosphate <=> D-Fructose 1,6-bisphosphate. ATP + D-Fructose 6-phosphate <=> ADP + D-Fructose 1,6-bisphosphate (R00756, EC 2.7.1.11). Catalysed by 6-phosphofructokinase 2: LILAB_19560; ATP-dependent phosphofructokinase / diphosphate-dependent phosphofructokinase: LILAB_14605, LILAB_28205.
* D-Fructose 1,6-bisphosphate <=> Glycerone phosphate + D-Glyceraldehyde 3-phosphate (R01068, EC 4.1.2.13). Catalysed by fructose-bisphosphate aldolase, class I: LILAB_26890.
* D-Glyceraldehyde 3-phosphate <=> Glycerone phosphate (R01015, EC 5.3.1.1). Catalysed by triosephosphate isomerase (TIM): LILAB_21790.
* D-Glyceraldehyde 3-phosphate <=> 3-Phospho-D-glyceroyl phosphate. D-Glyceraldehyde 3-phosphate + Orthophosphate + NAD+ <=> 3-Phospho-D-glyceroyl phosphate + NADH + H+ (R01061, EC 1.2.1.12). Catalysed by glyceraldehyde 3-phosphate dehydrogenase (phosphorylating): LILAB_21780.
* D-Glyceraldehyde 3-phosphate + D-Fructose 6-phosphate <=> D-Erythrose 4-phosphate + D-Xylulose 5-phosphate. D-Fructose 6-phosphate + D-Glyceraldehyde 3-phosphate <=> D-Erythrose 4-phosphate + D-Xylulose 5-phosphate (R01067, EC 2.2.1.1). Catalysed by transketolase: LILAB_09625.
* D-Glyceraldehyde 3-phosphate + Sedoheptulose 7-phosphate <=> D-Xylulose 5-phosphate + D-Ribose 5-phosphate. Sedoheptulose 7-phosphate + D-Glyceraldehyde 3-phosphate <=> D-Ribose 5-phosphate + D-Xylulose 5-phosphate (R01641, EC 2.2.1.1). Catalysed by transketolase: LILAB_09625.
* D-Ribose 5-phosphate <=> 5-Phospho-alpha-D-ribose 1-diphosphate. ATP + D-Ribose 5-phosphate <=> AMP + 5-Phospho-alpha-D-ribose 1-diphosphate (R01049, EC 2.7.6.1). Catalysed by ribose-phosphate pyrophosphokinase: LILAB_10620, LILAB_33330.
* D-Ribose 5-phosphate <=> D-Ribulose 5-phosphate (R01056, EC 5.3.1.6). Catalysed by ribose 5-phosphate isomerase A: LILAB_34950; ribose 5-phosphate isomerase B: LILAB_31785.
* D-Glyceraldehyde 3-phosphate + Sedoheptulose 7-phosphate <=> D-Erythrose 4-phosphate + D-Fructose 6-phosphate. Sedoheptulose 7-phosphate + D-Glyceraldehyde 3-phosphate <=> D-Erythrose 4-phosphate + D-Fructose 6-phosphate (R08575, EC 2.2.1.2). Catalysed by transaldolase: LILAB_16660.
* D-Fructose 6-phosphate <=> D-Fructose 1,6-bisphosphate. Diphosphate + D-Fructose 6-phosphate <=> Orthophosphate + D-Fructose 1,6-bisphosphate (R00764, EC 2.7.1.90). Catalysed by ATP-dependent phosphofructokinase / diphosphate-dependent phosphofructokinase: LILAB_14605, LILAB_28205.
* L-2-Aminoadipate <=> 2-Oxoadipate. L-2-Aminoadipate + 2-Oxoglutarate <=> 2-Oxoadipate + L-Glutamate (R01939, EC 2.6.1.39). Catalysed by 2-aminoadipate transaminase: LILAB_07675.
* 2-Oxoadipate <=> Glutaryl-CoA. 2-Oxoadipate + CoA + NAD+ <=> Glutaryl-CoA + CO2 + NADH + H+ (R01933, EC 1.2.1.-). Catalysed by dihydrolipoyl dehydrogenase: LILAB_29235; 2-oxoglutarate dehydrogenase E2 component (dihydrolipoamide succinyltransferase): LILAB_16110.
* Indole <=> L-Tryptophan. L-Serine + Indole <=> L-Tryptophan + H2O (R00674, EC 4.2.1.20). Catalysed by tryptophan synthase alpha chain: LILAB_15940; tryptophan synthase beta chain: LILAB_15945.
* S-Adenosyl-L-methionine <=> S-Adenosylmethioninamine. S-Adenosyl-L-methionine + H+ <=> S-Adenosylmethioninamine + CO2 (R00178, EC 4.1.1.50). Catalysed by S-adenosylmethionine decarboxylase: LILAB_02710.
* L-Arginine <=> L-Citrulline. L-Arginine + H2O <=> L-Citrulline + Ammonia (R00552, EC 3.5.3.6). Catalysed by arginine deiminase: LILAB_30095.
* L-Arginine <=> Agmatine. L-Arginine <=> Agmatine + CO2 (R00566, EC 4.1.1.19). Catalysed by arginine decarboxylase: LILAB_21475.
* Agmatine <=> Putrescine. Agmatine + H2O <=> Putrescine + Urea (R01157, EC 3.5.3.11). Catalysed by agmatinase: LILAB_28400, LILAB_28405, LILAB_28415, LILAB_28420, LILAB_30290.
* Propanoyl-CoA <=> (S)-Methylmalonyl-CoA. ATP + Propanoyl-CoA + HCO3- <=> ADP + Orthophosphate + (S)-Methylmalonyl-CoA (R01859, EC 6.4.1.3). Catalysed by propionyl-CoA carboxylase beta subunit: LILAB_03050.
* Isocitrate <=> 2-Oxoglutarate. Isocitrate + NAD+ <=> 2-Oxoglutarate + CO2 + NADH + H+ (R00709, EC 1.1.1.41). Catalysed by isocitrate dehydrogenase (NAD+): LILAB_14785.
* Isocitrate <=> Oxalosuccinate. Isocitrate + NADP+ <=> Oxalosuccinate + NADPH + H+ (R01899, EC 1.1.1.42). Catalysed by isocitrate dehydrogenase: LILAB_25670.
* Oxalosuccinate <=> 2-Oxoglutarate. Oxalosuccinate <=> 2-Oxoglutarate + CO2 (R00268, EC 1.1.1.42). Catalysed by isocitrate dehydrogenase: LILAB_25670.
* (S)-Malate <=> Fumarate. (S)-Malate <=> Fumarate + H2O (R01082, EC 4.2.1.2). Catalysed by fumarate hydratase, class I: LILAB_23580; fumarate hydratase, class II: fumC (LILAB_14355).
* D-Glucose 1-phosphate <=> alpha-D-Glucose 6-phosphate (R00959, EC 5.4.2.2). Catalysed by phosphoglucomutase: LILAB_32410; phosphomannomutase / phosphoglucomutase: LILAB_14025.
* alpha-D-Glucose 6-phosphate <=> beta-D-Glucose 6-phosphate (R02739, EC 5.3.1.9). Catalysed by glucose-6-phosphate isomerase: pgi (LILAB_11940).
* beta-D-Glucose 6-phosphate <=> D-Glucono-1,5-lactone 6-phosphate. beta-D-Glucose 6-phosphate + NADP+ <=> D-Glucono-1,5-lactone 6-phosphate + NADPH + H+ (R02736, EC 1.1.1.363, 1.1.1.49). Catalysed by glucose-6-phosphate 1-dehydrogenase: LILAB_03910.
* D-Glucono-1,5-lactone 6-phosphate <=> 6-Phospho-D-gluconate. D-Glucono-1,5-lactone 6-phosphate + H2O <=> 6-Phospho-D-gluconate (R02035, EC 3.1.1.31). Catalysed by 6-phosphogluconolactonase: LILAB_03915.
* 6-Phospho-D-gluconate <=> D-Ribulose 5-phosphate. 6-Phospho-D-gluconate + NADP+ <=> D-Ribulose 5-phosphate + CO2 + NADPH + H+ (R01528, EC 1.1.1.44). Catalysed by 6-phosphogluconate dehydrogenase: LILAB_03920.
* 6-Phospho-D-gluconate <=> D-Ribulose 5-phosphate. 6-Phospho-D-gluconate + NAD+ <=> D-Ribulose 5-phosphate + CO2 + NADH + H+ (R10221, EC 1.1.1.343). Catalysed by 6-phosphogluconate dehydrogenase: LILAB_03920.
* beta-D-Glucose 6-phosphate <=> D-Glucono-1,5-lactone 6-phosphate. beta-D-Glucose 6-phosphate + NAD+ <=> D-Glucono-1,5-lactone 6-phosphate + NADH + H+ (R10907, EC 1.1.1.363). Catalysed by glucose-6-phosphate 1-dehydrogenase: LILAB_03910.
* alpha-D-Glucose 6-phosphate <=> beta-D-Fructose 6-phosphate (R02740, EC 5.3.1.9). Catalysed by glucose-6-phosphate isomerase: pgi.
* alpha-D-Glucose 6-phosphate <=> D-Fructose 6-phosphate (R13199, EC 5.3.1.9). Catalysed by glucose-6-phosphate isomerase: pgi.
* D-Glucose 1-phosphate <=> D-Glucose 6-phosphate (R08639, EC 5.4.2.2). Catalysed by phosphoglucomutase: LILAB_32410; phosphomannomutase / phosphoglucomutase: LILAB_14025.
* D-Glucose 6-phosphate <=> D-Glucose. ATP + D-Glucose <=> ADP + D-Glucose 6-phosphate (R00299, EC 2.7.1.2). Catalysed by glucokinase: LILAB_03490, LILAB_14035.
* D-Gluconic acid <=> 6-Phospho-D-gluconate. ATP + D-Gluconic acid <=> ADP + 6-Phospho-D-gluconate (R01737, EC 2.7.1.12). Catalysed by gluconokinase: LILAB_05750.
* D-Glucose 6-phosphate <=> D-Fructose 6-phosphate (R00771, EC 5.3.1.9). Catalysed by glucose-6-phosphate isomerase: pgi.
* D-Glucose 6-phosphate <=> 1D-myo-Inositol 3-phosphate (R07324, EC 5.5.1.4). Catalysed by myo-inositol-1-phosphate synthase: LILAB_06440.
* 1D-myo-Inositol 3-phosphate <=> myo-Inositol. 1D-myo-Inositol 3-phosphate + H2O <=> myo-Inositol + Orthophosphate (R01187, EC 3.1.3.25). Catalysed by myo-inositol-1(or 4)-monophosphatase: LILAB_17390.
* 1D-myo-Inositol 3-phosphate <=> myo-Inositol. ATP + myo-Inositol <=> ADP + 1D-myo-Inositol 3-phosphate (R07279, EC 2.7.1.64). Catalysed by 1D-myo-inositol 3-kinase: LILAB_04965.
* Starch <=> D-Glucose 1-phosphate. Starch + Orthophosphate <=> Amylose + D-Glucose 1-phosphate (R02111, EC 2.4.1.1). Catalysed by glycogen phosphorylase: LILAB_17090; 4-alpha-glucanotransferase: LILAB_06200, LILAB_14235.
* Starch <=> Maltose + Dextrin. Starch <=> Dextrin + Maltose (R02112, EC 3.2.1.1). Catalysed by maltose alpha-D-glucosyltransferase / alpha-amylase: LILAB_26565.
* Maltodextrin <=> Maltose. Maltodextrin + H2O <=> Maltose (R11262, EC 3.2.1.1). Catalysed by maltose alpha-D-glucosyltransferase / alpha-amylase: LILAB_26565.
* 3,4-Dihydroanhydrorhodovibrin <=> 3',4'-Dihydrorhodovibrin. 3,4-Dihydroanhydrorhodovibrin + H2O <=> 3',4'-Dihydrorhodovibrin (R07528, EC 4.2.1.131). Catalysed by carotenoid 1,2-hydratase: LILAB_04220.
* L-Homoserine <=> O-Succinyl-L-homoserine. Succinyl-CoA + L-Homoserine <=> CoA + O-Succinyl-L-homoserine (R01777, EC 2.3.1.46). Catalysed by homoserine O-acetyltransferase/O-succinyltransferase: LILAB_16760.
* O-Succinyl-L-homoserine <=> Succinate + L-Cystathionine. O-Succinyl-L-homoserine + L-Cysteine <=> L-Cystathionine + Succinate (R03260, EC 2.5.1.48). Catalysed by cystathionine gamma-synthase: LILAB_03840, LILAB_17585.
* Succinate <=> Succinyl-CoA. ATP + Succinate + CoA <=> ADP + Orthophosphate + Succinyl-CoA (R00405, EC 6.2.1.5). Catalysed by succinyl-CoA synthetase alpha subunit: LILAB_25695; succinyl-CoA synthetase beta subunit: LILAB_25690.
* Succinate <=> Fumarate. Quinone + Succinate <=> Hydroquinone + Fumarate (R02164, EC 1.3.5.1). Catalysed by succinate dehydrogenase flavoprotein subunit: sdhA (LILAB_25680); succinate dehydrogenase iron-sulfur subunit: sdhB (LILAB_25685); succinate dehydrogenase cytochrome b subunit: LILAB_03275.
* L-Threonine <=> Glycine. L-Threonine <=> Glycine + Acetaldehyde (R00751, EC 4.1.2.48). Catalysed by threonine aldolase: LILAB_01575.
* L-Threonine <=> 2-Oxobutanoate. L-Threonine <=> 2-Oxobutanoate + Ammonia (R00996, EC 4.3.1.19). Catalysed by threonine dehydratase: LILAB_16920.
* Chlorobactene <=> Hydroxychlorobactene. Chlorobactene + H2O <=> Hydroxychlorobactene (R07543, EC 4.2.1.131). Catalysed by carotenoid 1,2-hydratase: LILAB_04220.
* (3R,2'S)-Myxol 2'-alpha-L-fucoside <=> (3S,2'S)-4-Ketomyxol 2'-alpha-L-fucoside. (3R,2'S)-Myxol 2'-alpha-L-fucoside + 2 Reduced acceptor + 2 Oxygen <=> (3S,2'S)-4-Ketomyxol 2'-alpha-L-fucoside + 2 Acceptor + 3 H2O (R07557, EC 1.14.99.64). Catalysed by beta-carotene/zeaxanthin 4-ketolase: LILAB_16045.
* beta-Citronellol <=> (R)-(+)-Citronellal. beta-Citronellol + NAD+ <=> (R)-(+)-Citronellal + NADH + H+ (R10125, EC 1.1.1.-). Catalysed by citronellol/citronellal dehydrogenase: LILAB_08365; citronellol/citronellal dehydrogenase: LILAB_09865, LILAB_11465.
* Links 3'-Hydroxyechinenone and Phoenicoxanthin. 3'-Hydroxyechinenone + 2 Reduced acceptor + 2 Oxygen <=> Phoenicoxanthin + 2 Acceptor + 3 H2O (R07566, EC 1.14.99.64). Catalysed by beta-carotene/zeaxanthin 4-ketolase: LILAB_16045.
* Adonixanthin <=> Astaxanthin. Adonixanthin + 2 Reduced acceptor + 2 Oxygen <=> Astaxanthin + 2 Acceptor + 3 H2O (R07573, EC 1.14.99.64). Catalysed by beta-carotene/zeaxanthin 4-ketolase: LILAB_16045.
* 3-Hydroxyechinenone <=> Phoenicoxanthin. 3-Hydroxyechinenone + 2 Reduced acceptor + 2 Oxygen <=> Phoenicoxanthin + 2 Acceptor + 3 H2O (R07567, EC 1.14.99.63). Catalysed by beta-carotene/zeaxanthin 4-ketolase: LILAB_16045.
* Zeaxanthin <=> Adonixanthin. Zeaxanthin + 2 Reduced acceptor + 2 Oxygen <=> Adonixanthin + 2 Acceptor + 3 H2O (R07571, EC 1.14.99.64). Catalysed by beta-carotene/zeaxanthin 4-ketolase: LILAB_16045.
* Zeaxanthin <=> Zeaxanthin diglucoside. Zeaxanthin + 2 UDP-glucose <=> Zeaxanthin diglucoside + 2 UDP (R07574, EC 2.4.1.276). Catalysed by zeaxanthin glucosyltransferase: LILAB_07170.
* Links beta-Cryptoxanthin and 3'-Hydroxyechinenone. beta-Cryptoxanthin + 2 Reduced acceptor + 2 Oxygen <=> 3'-Hydroxyechinenone + 2 Acceptor + 3 H2O (R07564, EC 1.14.99.63). Catalysed by beta-carotene/zeaxanthin 4-ketolase: LILAB_16045.
* beta-Cryptoxanthin <=> 3-Hydroxyechinenone. beta-Cryptoxanthin + 2 Reduced acceptor + 2 Oxygen <=> 3-Hydroxyechinenone + 2 Acceptor + 3 H2O (R07565, EC 1.14.99.64). Catalysed by beta-carotene/zeaxanthin 4-ketolase: LILAB_16045.
* Fe-coproporphyrin III <=> Coproporphyrin III. Fe-coproporphyrin III + 2 H+ <=> Coproporphyrin III + Fe2+ (R11329, EC 4.99.1.9). Catalysed by protoporphyrin/coproporphyrin ferrochelatase: LILAB_01095.
* Aminofructose 6-phosphate <=> Iminoerythrose 4-phosphate. Aminofructose 6-phosphate + D-Ribose 5-phosphate <=> Iminoerythrose 4-phosphate + Sedoheptulose 7-phosphate (R06590, EC 2.2.1.1). Catalysed by transketolase: LILAB_09625.
* AMP <=> ADP. ATP + AMP <=> 2 ADP (R00127, EC 2.7.4.3). Catalysed by adenylate kinase: LILAB_24385.
* IMP <=> 1-(5'-Phosphoribosyl)-5-formamido-4-imidazolecarboxamide. IMP + H2O <=> 1-(5'-Phosphoribosyl)-5-formamido-4-imidazolecarboxamide (R01127, EC 3.5.4.10). Catalysed by phosphoribosylaminoimidazolecarboxamide formyltransferase / IMP cyclohydrolase: purH (LILAB_22325).
* IMP <=> Xanthosine 5'-phosphate. IMP + NAD+ + H2O <=> Xanthosine 5'-phosphate + NADH + H+ (R01130, EC 1.1.1.205). Catalysed by IMP dehydrogenase: LILAB_27055.
* Xanthosine 5'-phosphate <=> Xanthine. Xanthosine 5'-phosphate + Diphosphate <=> Xanthine + 5-Phospho-alpha-D-ribose 1-diphosphate (R02142, EC 2.4.2.8). Catalysed by hypoxanthine phosphoribosyltransferase: LILAB_33305.
* Xanthosine 5'-phosphate <=> Xanthosine. Xanthosine 5'-phosphate + H2O <=> Xanthosine + Orthophosphate (R02719, EC 3.1.3.5). Catalysed by 5'-nucleotidase: LILAB_34455, LILAB_34635; 5'/3'-nucleotidase: surE (LILAB_30385); 5'-nucleotidase / UDP-sugar diphosphatase: LILAB_20040, LILAB_20985, LILAB_29945.
* Xanthosine <=> Xanthine. Xanthosine + Orthophosphate <=> Xanthine + alpha-D-Ribose 1-phosphate (R02297, EC 2.4.2.1). Catalysed by purine-nucleoside phosphorylase: LILAB_19225.
* L-Asparagine <=> L-Aspartate. L-Asparagine + H2O <=> L-Aspartate + Ammonia (R00485, EC 3.5.1.1). Catalysed by L-asparaginase: LILAB_33980; L-asparaginase / beta-aspartyl-peptidase: LILAB_02805.
* Sulfate <=> Adenylyl sulfate. ATP + Sulfate <=> Diphosphate + Adenylyl sulfate (R00529, EC 2.7.7.4). Catalysed by sulfate adenylyltransferase subunit 1: LILAB_19380; sulfate adenylyltransferase subunit 2: LILAB_19385.
* L-Asparagine <=> L-Aspartate. ATP + L-Aspartate + L-Glutamine + H2O <=> AMP + Diphosphate + L-Asparagine + L-Glutamate (R00578, EC 6.3.5.4). Catalysed by asparagine synthase (glutamine-hydrolysing): LILAB_07165, LILAB_21465, LILAB_27735.
* N-Acetylornithine <=> L-Ornithine. N-Acetylornithine + H2O <=> Acetate + L-Ornithine (R00669, EC 3.5.1.16). Catalysed by acetylornithine deacetylase: LILAB_03620, LILAB_33460.
* Ethanol <=> Acetaldehyde. Ethanol + NADP+ <=> Acetaldehyde + NADPH + H+ (R00746, EC 1.1.1.2). Catalysed by alcohol dehydrogenase (NADP+): LILAB_09795.
* Ethanol <=> Acetaldehyde. Ethanol + NAD+ <=> Acetaldehyde + NADH + H+ (R00754, EC 1.1.1.1). Catalysed by S-(hydroxymethyl)glutathione dehydrogenase / alcohol dehydrogenase: LILAB_10925; alcohol dehydrogenase, propanol-preferring: LILAB_06415.
* 5-Phosphoribosylamine <=> 5-Phospho-alpha-D-ribose 1-diphosphate. 5-Phosphoribosylamine + Diphosphate + L-Glutamate <=> L-Glutamine + 5-Phospho-alpha-D-ribose 1-diphosphate + H2O (R01072, EC 2.4.2.14). Catalysed by amidophosphoribosyltransferase: LILAB_03115.
* L-Leucine <=> 4-Methyl-2-oxopentanoate. L-Leucine + H2O + NAD+ <=> 4-Methyl-2-oxopentanoate + Ammonia + NADH + H+ (R01088, EC 1.4.1.9). Catalysed by leucine dehydrogenase: LILAB_03265.
* L-Leucine <=> 4-Methyl-2-oxopentanoate. L-Leucine + 2-Oxoglutarate <=> 4-Methyl-2-oxopentanoate + L-Glutamate (R01090, EC 2.6.1.42). Catalysed by branched-chain amino acid aminotransferase: LILAB_22680.
* Butanoyl-CoA <=> Crotonoyl-CoA. Butanoyl-CoA + FAD <=> FADH2 + Crotonoyl-CoA (R01175, EC 1.3.3.6, 1.3.8.1, 1.3.8.7). Catalysed by acyl-CoA oxidase: LILAB_14395; butyryl-CoA dehydrogenase: LILAB_27180; acyl-CoA dehydrogenase: LILAB_08300, LILAB_16665, LILAB_16790, LILAB_19580, LILAB_21455, LILAB_22990.
* beta-D-Glucose <=> beta-D-Glucose 6-phosphate. ATP + beta-D-Glucose <=> ADP + beta-D-Glucose 6-phosphate (R01600, EC 2.7.1.2). Catalysed by glucokinase: LILAB_03490, LILAB_14035.
* Apo-[acyl-carrier protein] <=> Acyl-carrier protein. CoA + Apo-[acyl-carrier protein] <=> Adenosine 3',5'-bisphosphate + Acyl-carrier protein (R01625, EC 2.7.8.7). Catalysed by holo-[acyl-carrier protein] synthase: LILAB_29880.
* alpha-D-Glucose <=> alpha-D-Glucose 6-phosphate. ATP + alpha-D-Glucose <=> ADP + alpha-D-Glucose 6-phosphate (R01786, EC 2.7.1.2). Catalysed by glucokinase: LILAB_03490, LILAB_14035.
* (S)-3-Hydroxybutanoyl-CoA <=> Acetoacetyl-CoA. (S)-3-Hydroxybutanoyl-CoA + NAD+ <=> Acetoacetyl-CoA + NADH + H+ (R01975, EC 1.1.1.35). Catalysed by 3-hydroxyacyl-CoA dehydrogenase / enoyl-CoA hydratase / 3-hydroxybutyryl-CoA epimerase: LILAB_11490, fadJ (LILAB_34685).
* N-Acetylornithine <=> N-Acetyl-L-glutamate 5-semialdehyde. N-Acetylornithine + 2-Oxoglutarate <=> N-Acetyl-L-glutamate 5-semialdehyde + L-Glutamate (R02283, EC 2.6.1.11). Catalysed by acetylornithine/N-succinyldiaminopimelate aminotransferase: LILAB_22815, LILAB_34750.
* Prunasin <=> Mandelonitrile. Prunasin + H2O <=> Mandelonitrile + D-Glucose (R02558, EC 3.2.1.21). Catalysed by beta-glucosidase: LILAB_11075; beta-glucosidase: LILAB_13735, LILAB_14940.
* Long-chain acyl-CoA <=> Long-chain alcohol. Long-chain acyl-CoA + 2 NADPH + 2 H+ <=> Long-chain alcohol + 2 NADP+ + CoA (R10104, EC 1.2.1.84). Catalysed by alcohol-forming fatty acyl-CoA reductase: LILAB_00295.
* Long-chain alcohol <=> Wax ester. Long-chain acyl-CoA + Long-chain alcohol <=> CoA + Wax ester (R13459, EC 2.3.1.75). Catalysed by wax synthase / diacylglycerol O-acyltransferase: LILAB_02990.
* Prunasin <=> Amygdalin. Prunasin + D-Glucose <=> Amygdalin + H2O (R02985, EC 3.2.1.21). Catalysed by beta-glucosidase: LILAB_11075; beta-glucosidase: LILAB_13735, LILAB_14940.
* (S)-3-Hydroxybutanoyl-CoA <=> Crotonoyl-CoA. (S)-3-Hydroxybutanoyl-CoA <=> Crotonoyl-CoA + H2O (R03026, EC 4.2.1.150, 4.2.1.17). Catalysed by short-chain-enoyl-CoA hydratase: LILAB_21270, LILAB_27190; 3-hydroxyacyl-CoA dehydrogenase / enoyl-CoA hydratase / 3-hydroxybutyryl-CoA epimerase: LILAB_11490, fadJ.
* (S)-2-Methylbutanoyl-CoA <=> 2-Methylbut-2-enoyl-CoA. (S)-2-Methylbutanoyl-CoA + Acceptor <=> 2-Methylbut-2-enoyl-CoA + Reduced acceptor (R03172, EC 1.3.8.1, 1.3.8.7). Catalysed by butyryl-CoA dehydrogenase: LILAB_27180; acyl-CoA dehydrogenase: LILAB_08300, LILAB_16665, LILAB_16790, LILAB_19580, LILAB_21455, LILAB_22990.
* 5-Phosphoribosylamine <=> 5'-Phosphoribosylglycinamide. ATP + 5-Phosphoribosylamine + Glycine <=> ADP + Orthophosphate + 5'-Phosphoribosylglycinamide (R04144, EC 6.3.4.13). Catalysed by phosphoribosylamine---glycine ligase: LILAB_22335.
* 5'-Phosphoribosylglycinamide <=> 5'-Phosphoribosyl-N-formylglycinamide. 10-Formyltetrahydrofolate + 5'-Phosphoribosylglycinamide <=> Tetrahydrofolate + 5'-Phosphoribosyl-N-formylglycinamide (R04325, EC 2.1.2.2). Catalysed by phosphoribosylglycinamide formyltransferase 1: LILAB_21200.
* 5'-Phosphoribosyl-N-formylglycinamide <=> 2-(Formamido)-N1-(5'-phosphoribosyl)acetamidine. ATP + 5'-Phosphoribosyl-N-formylglycinamide + L-Glutamine + H2O <=> ADP + Orthophosphate + 2-(Formamido)-N1-(5'-phosphoribosyl)acetamidine + L-Glutamate (R04463, EC 6.3.5.3). Catalysed by phosphoribosylformylglycinamidine synthase: LILAB_19440.
* 2-(Formamido)-N1-(5'-phosphoribosyl)acetamidine <=> Aminoimidazole ribotide. ATP + 2-(Formamido)-N1-(5'-phosphoribosyl)acetamidine <=> ADP + Orthophosphate + Aminoimidazole ribotide (R04208, EC 6.3.3.1). Catalysed by phosphoribosylformylglycinamidine cyclo-ligase: LILAB_21205.
* Aminoimidazole ribotide <=> 5-Carboxyamino-1-(5-phospho-D-ribosyl)imidazole. ATP + Aminoimidazole ribotide + HCO3- <=> ADP + Orthophosphate + 5-Carboxyamino-1-(5-phospho-D-ribosyl)imidazole (R07404, EC 6.3.4.18). Catalysed by 5-(carboxyamino)imidazole ribonucleotide synthase: LILAB_20350.
* 5-Carboxyamino-1-(5-phospho-D-ribosyl)imidazole <=> 1-(5-Phospho-D-ribosyl)-5-amino-4-imidazolecarboxylate (R07405, EC 5.4.99.18). Catalysed by 5-(carboxyamino)imidazole ribonucleotide mutase: LILAB_20355.
* 1-(5-Phospho-D-ribosyl)-5-amino-4-imidazolecarboxylate <=> 1-(5'-Phosphoribosyl)-5-amino-4-(N-succinocarboxamide)-imidazole. ATP + 1-(5-Phospho-D-ribosyl)-5-amino-4-imidazolecarboxylate + L-Aspartate <=> ADP + Orthophosphate + 1-(5'-Phosphoribosyl)-5-amino-4-(N-succinocarboxamide)-imidazole (R04591, EC 6.3.2.6). Catalysed by phosphoribosylaminoimidazole-succinocarboxamide synthase: LILAB_18175.
* 1-(5'-Phosphoribosyl)-5-amino-4-(N-succinocarboxamide)-imidazole <=> 1-(5'-Phosphoribosyl)-5-amino-4-imidazolecarboxamide. 1-(5'-Phosphoribosyl)-5-amino-4-(N-succinocarboxamide)-imidazole <=> Fumarate + 1-(5'-Phosphoribosyl)-5-amino-4-imidazolecarboxamide (R04559, EC 4.3.2.2). Catalysed by adenylosuccinate lyase: LILAB_18170.
* 1-(5'-Phosphoribosyl)-5-amino-4-imidazolecarboxamide <=> 1-(5'-Phosphoribosyl)-5-formamido-4-imidazolecarboxamide. 10-Formyltetrahydrofolate + 1-(5'-Phosphoribosyl)-5-amino-4-imidazolecarboxamide <=> Tetrahydrofolate + 1-(5'-Phosphoribosyl)-5-formamido-4-imidazolecarboxamide (R04560, EC 2.1.2.3). Catalysed by phosphoribosylaminoimidazolecarboxamide formyltransferase / IMP cyclohydrolase: purH.
* (2S,3S)-3-Hydroxy-2-methylbutanoyl-CoA <=> 2-Methylacetoacetyl-CoA. (2S,3S)-3-Hydroxy-2-methylbutanoyl-CoA + NAD+ <=> 2-Methylacetoacetyl-CoA + NADH + H+ (R04203, EC 1.1.1.35). Catalysed by 3-hydroxyacyl-CoA dehydrogenase / enoyl-CoA hydratase / 3-hydroxybutyryl-CoA epimerase: LILAB_11490, fadJ.
* (2S,3S)-3-Hydroxy-2-methylbutanoyl-CoA <=> 2-Methylbut-2-enoyl-CoA. (2S,3S)-3-Hydroxy-2-methylbutanoyl-CoA <=> 2-Methylbut-2-enoyl-CoA + H2O (R04204, EC 4.2.1.17). Catalysed by 3-hydroxyacyl-CoA dehydrogenase / enoyl-CoA hydratase / 3-hydroxybutyryl-CoA epimerase: LILAB_11490, fadJ.
* 2-Octaprenyl-6-methoxy-1,4-benzoquinone <=> 2-Octaprenyl-3-methyl-6-methoxy-1,4-benzoquinone. 2-Octaprenyl-6-methoxy-1,4-benzoquinone + S-Adenosyl-L-methionine <=> 2-Octaprenyl-3-methyl-6-methoxy-1,4-benzoquinone + S-Adenosyl-L-homocysteine (R04990). Catalysed by demethylmenaquinone methyltransferase / 2-methoxy-6-polyprenyl-1,4-benzoquinol methylase: LILAB_25595.
* dTDP-6-deoxy-beta-L-talose <=> dTDP-L-rhamnose (R10279, EC 5.1.3.25). Catalysed by dTDP-L-rhamnose 4-epimerase: LILAB_00530.
* Links Very-long-chain acyl-[acyl-carrier protein] and Very-long-chain trans-2-enoyl-[acyl-carrier protein]. Very-long-chain acyl-[acyl-carrier protein] + NAD+ <=> Very-long-chain trans-2-enoyl-[acyl-carrier protein] + NADH + H+ (R13265, EC 1.3.1.118). Catalysed by meromycolic acid enoyl-[acyl-carrier protein] reductase: LILAB_16130.
* UDP-glucose <=> D-Glucose 1-phosphate. UTP + D-Glucose 1-phosphate <=> Diphosphate + UDP-glucose (R00289, EC 2.7.7.9). Catalysed by UTP--glucose-1-phosphate uridylyltransferase: LILAB_01610.
* UDP-glucose <=> Amylose. UDP-glucose + Amylose <=> UDP + Amylose (R00292, EC 2.4.1.11). Catalysed by glycogen synthase: LILAB_00520.
* D-Fructose <=> D-Fructose 6-phosphate. ATP + D-Fructose <=> ADP + D-Fructose 6-phosphate (R00760, EC 2.7.1.4). Catalysed by fructokinase: LILAB_23160.
* UDP-glucose <=> alpha,alpha'-Trehalose 6-phosphate. UDP-glucose + alpha-D-Glucose 6-phosphate <=> UDP + alpha,alpha'-Trehalose 6-phosphate (R02737, EC 2.4.1.15). Catalysed by trehalose 6-phosphate synthase/phosphatase: LILAB_02635.
* alpha,alpha'-Trehalose 6-phosphate <=> alpha,alpha-Trehalose. alpha,alpha'-Trehalose 6-phosphate + H2O <=> alpha,alpha-Trehalose + Orthophosphate (R02778, EC 3.1.3.12). Catalysed by trehalose 6-phosphate synthase/phosphatase: LILAB_02635.
* (S)-3-Methyl-2-oxopentanoic acid + Enzyme N6-(lipoyl)lysine <=> [Dihydrolipoyllysine-residue (2-methylpropanoyl)transferase] S-(2-methylbutanoyl)dihydrolipoyllysine + CO2 (R04225, EC 1.2.4.4). Catalysed by 2-oxoisovalerate dehydrogenase E1 component subunit alpha: LILAB_30825; 2-oxoisovalerate dehydrogenase E1 component subunit beta: LILAB_30830.
* Prephytoene diphosphate <=> all-trans-Phytoene + Diphosphate (R07270, EC 2.5.1.32). Catalysed by 15-cis-phytoene synthase: LILAB_04230.
* Enzyme N6-(dihydrolipoyl)lysine + NAD+ <=> Enzyme N6-(lipoyl)lysine + NADH + H+ (R07618, EC 1.8.1.4). Catalysed by dihydrolipoyl dehydrogenase: LILAB_29235.
* Long-chain acyl-[acyl-carrier protein] + NAD+ <=> Long-chain trans-2-enoyl-[acyl-carrier protein] + NADH + H+ (R13261, EC 1.3.1.118). Catalysed by meromycolic acid enoyl-[acyl-carrier protein] reductase: LILAB_16130.

Other genes on the map
* LILAB_20395: fatty acid/phospholipid synthesis protein PlsX [K03621; EC 2.3.1.274]
* LILAB_31810: putative phosphate acyltransferase [K03621; EC 2.3.1.274]
* LILAB_33480: N-acetyl-gamma-glutamyl-phosphate reductase [K05829; EC 1.2.1.103, 1.2.1.106]
* LILAB_10760: FG-GAP repeat-containing protein [K21162]

Name of this pathway: Biosynthesis of secondary metabolites - Corallococcus macrosporus HW-1
KEGG pathway mfu01110

Modules complete in this genome
* Cysteine biosynthesis, serine => cysteine (M00021)
* Tryptophan biosynthesis, chorismate => tryptophan (M00023)
* C10-C20 isoprenoid biosynthesis, bacteria (M00364)
* C10-C20 isoprenoid biosynthesis, archaea (M00365)
* Histidine biosynthesis, PRPP => histidine (M00026)
* Glyoxylate cycle (M00012)
* Pantothenate biosynthesis, valine/L-aspartate => pantothenate (M00119)
* Threonine biosynthesis, aspartate => homoserine => threonine (M00018)
* Heme biosynthesis, plants and bacteria, glutamate => heme (M00121)
* Lycopene biosynthesis, geranylgeranyl-PP => lycopene (M00097)
* Trehalose biosynthesis, D-glucose-1P => trehalose (M00565)
* dTDP-L-Rha biosynthesis, Glc-1P => dTDP-L-Rha (M00793)

Related pathways
* Glycolysis / Gluconeogenesis; Citrate cycle (TCA cycle); Pentose phosphate pathway; Ascorbate and aldarate metabolism; Ubiquinone and other terpenoid-quinone biosynthesis; Arginine biosynthesis; Purine metabolism; Alanine, aspartate and glutamate metabolism; Glycine, serine and threonine metabolism; Monobactam biosynthesis; Cysteine and methionine metabolism; Valine, leucine and isoleucine degradation; Valine, leucine and isoleucine biosynthesis; Lysine biosynthesis; Prodigiosin biosynthesis; Histidine metabolism; Tryptophan metabolism; Phenylalanine, tyrosine and tryptophan biosynthesis; Novobiocin biosynthesis; Cyanoamino acid metabolism; Starch and sucrose metabolism; Streptomycin biosynthesis; Polyketide sugar unit biosynthesis; Acarbose and validamycin biosynthesis; Glycerophospholipid metabolism; alpha-Linolenic acid metabolism; Glyoxylate and dicarboxylate metabolism; Butanoate metabolism; Riboflavin metabolism; Pantothenate and CoA biosynthesis; Porphyrin metabolism; Terpenoid backbone biosynthesis; Carotenoid biosynthesis; Sesquiterpenoid and triterpenoid biosynthesis; Biosynthesis of various plant secondary metabolites; Biosynthesis of siderophore group nonribosomal peptides
